One subsystem of AGORA 1.03 Clostridium sp. 7_2_43FAA, a genome-scale metabolic model of Clostridium sp. 7_2_43FAA: 10 reactions and 12 genes.

1. Acetyl-L,L-diaminopimelate aminotransferase
   2-Oxoglutarate + N6-Acetyl-LL-2,6-diaminoheptanedioate <-> N Acetyl L 2 amino 6 oxopimelate + L-glutamate(1-)  (cytosol)
   Genes: 457396.3.peg.1009

2. 6-Amino-2-oxohexanoate cyclation
   6-amino-2-oxohexanoic acid <-> 1-piperideine-2-carboxylate + H2O  (cytosol)

3. N-acetyl-L,L-diaminopimelate deacetylase irreversible
   H2O + N6-Acetyl-LL-2,6-diaminoheptanedioate -> LL-2,6-Diaminoheptanedioate + acetate  (cytosol)
   Genes: 457396.3.peg.1234 or 457396.3.peg.2701

4. diaminopimelate epimerase, EC 5.1.1.7
   LL-2,6-Diaminoheptanedioate <-> meso-2,6-Diaminoheptanedioate  (cytosol)
   Genes: 457396.3.peg.1072

5. diaminopimelate decarboxylase, EC 4.1.1.20
   meso-2,6-Diaminoheptanedioate + H+ -> CO2 + L-lysinium(1+)  (cytosol)
   Genes: 457396.3.peg.3273

6. lysine decarboxylase, EC 4.1.1.18
   H+ + L-lysinium(1+) -> 1,5-Diaminopentane + CO2  (cytosol)
   Genes: 457396.3.peg.1041 or 457396.3.peg.888

7. dihydrodipicolinate synthase
   L-Aspartate 4-semialdehyde + pyruvate -> 2,3-Dihydrodipicolinate + 2 H2O + H+  (cytosol)
   Genes: 457396.3.peg.1017 or 457396.3.peg.1150 or 457396.3.peg.162

8. dihydrodipicolinate reductase (NADPH), EC 1.3.1.26
   2,3-Dihydrodipicolinate + H+ + NADPH -> NADP+ + 2,3,4,5-Tetrahydrodipicolinate  (cytosol)
   Genes: 457396.3.peg.1016

9. homocitrate synthase
   Acetyl-CoA + 2-Oxoglutarate + H2O -> CoA + H+ + Homocitrate  (cytosol)
   Genes: 457396.3.peg.3113

10. L-2-Amino-6-oxopimelate conversion to 2,3,4,5-Tetrahydrodipicolinate (spontaneous)
   L-2-Amino-6-oxopimelate -> H2O + H+ + 2,3,4,5-Tetrahydrodipicolinate  (cytosol)

Subsystem: Lysine metabolism